# Peptidoglycan biosynthesis - Staphylococcus aureus subsp. aureus NCTC8325
KEGG pathway sao00550
Organism: Staphylococcus aureus subsp. aureus NCTC8325 (Prokaryotes > Bacteria > Bacilli > Staphylococcus)
Genes are placed on KEGG's reference pathway by orthology. The organism may not use every step.
Class: Metabolism > Glycan biosynthesis and metabolism

Peptidoglycan is a macromolecule made of long aminosugar strands cross-linked by short peptides. It forms the cell wall in bacteria surrounding the cytoplasmic membrane. The glycan strands are typically comprised of repeating N-acetylglucosamine (GlcNAc) and N-acetylmuramic acid (MurNAc) disaccharides. Each MurNAc is linked to a peptide of three to five amino acid residues. Disaccharide subunits are first assembled on the cytoplasmic side of the bacterial membrane on a polyisoprenoid anchor (lipid I and II). Polymerization of disaccharide subunits by transglycosylases and cross-linking of glycan strands by transpeptidases occur on the other side of the membrane. Bacterial cell wall biosynthesis inhibitors form a major class of antibiotics.

Reactions
UDP-N-acetyl-alpha-D-glucosamine => UDP-N-acetyl-3-(1-carboxyvinyl)-D-glucosamine. Phosphoenolpyruvate + UDP-N-acetyl-alpha-D-glucosamine <=> UDP-N-acetyl-3-(1-carboxyvinyl)-D-glucosamine + Orthophosphate (R00660, EC 2.5.1.7). Catalysed by UDP-N-acetylglucosamine 1-carboxyvinyltransferase: SAOUHSC_02337, SAOUHSC_02365.
UDP-N-acetyl-3-(1-carboxyvinyl)-D-glucosamine => UDP-N-acetylmuramate. UDP-N-acetylmuramate + NAD+ <=> UDP-N-acetyl-3-(1-carboxyvinyl)-D-glucosamine + NADH + H+ (R03191, EC 1.3.1.98). Catalysed by UDP-N-acetylmuramate dehydrogenase: murB (SAOUHSC_00752).
UDP-N-acetylmuramate => UDP-N-acetylmuramoyl-L-alanine. ATP + UDP-N-acetylmuramate + L-Alanine <=> ADP + Orthophosphate + UDP-N-acetylmuramoyl-L-alanine (R03193, EC 6.3.2.8). Catalysed by UDP-N-acetylmuramate--alanine ligase: murC (SAOUHSC_01856).
UDP-N-acetylmuramoyl-L-alanine => UDP-N-acetylmuramoyl-L-alanyl-D-glutamate. ATP + UDP-N-acetylmuramoyl-L-alanine + D-Glutamate <=> ADP + Orthophosphate + UDP-N-acetylmuramoyl-L-alanyl-D-glutamate (R02783, EC 6.3.2.9). Catalysed by UDP-N-acetylmuramoylalanine--D-glutamate ligase: murD (SAOUHSC_01147).
UDP-N-acetylmuramoyl-L-alanyl-D-glutamate => UDP-N-acetylmuramoyl-L-alanyl-gamma-D-glutamyl-L-lysine. ATP + UDP-N-acetylmuramoyl-L-alanyl-D-glutamate + L-Lysine <=> ADP + Orthophosphate + UDP-N-acetylmuramoyl-L-alanyl-gamma-D-glutamyl-L-lysine (R02786, EC 6.3.2.7). Catalysed by UDP-N-acetylmuramoyl-L-alanyl-D-glutamate-L-lysine ligase: SAOUHSC_00954.
UDP-N-acetylmuramoyl-L-alanyl-gamma-D-glutamyl-L-lysine + D-Alanyl-D-alanine => UDPMurNAc(oyl-L-Ala-D-gamma-Glu-L-Lys-D-Ala-D-Ala). ATP + UDP-N-acetylmuramoyl-L-alanyl-gamma-D-glutamyl-L-lysine + D-Alanyl-D-alanine <=> ADP + Orthophosphate + UDPMurNAc(oyl-L-Ala-D-gamma-Glu-L-Lys-D-Ala-D-Ala) (R04573, EC 6.3.2.10). Catalysed by UDP-N-acetylmuramoyl-tripeptide--D-alanyl-D-alanine ligase: SAOUHSC_02317.
UDPMurNAc(oyl-L-Ala-D-gamma-Glu-L-Lys-D-Ala-D-Ala) + di-trans,poly-cis-Undecaprenyl phosphate => MurAc(oyl-L-Ala-D-gamma-Glu-L-Lys-D-Ala-D-Ala)-diphospho-undecaprenol. UDPMurNAc(oyl-L-Ala-D-gamma-Glu-L-Lys-D-Ala-D-Ala) + di-trans,poly-cis-Undecaprenyl phosphate <=> UMP + MurAc(oyl-L-Ala-D-gamma-Glu-L-Lys-D-Ala-D-Ala)-diphospho-undecaprenol (R05629, EC 2.7.8.13). Catalysed by phospho-N-acetylmuramoyl-pentapeptide-transferase: mraY (SAOUHSC_01146).
MurAc(oyl-L-Ala-D-gamma-Glu-L-Lys-D-Ala-D-Ala)-diphospho-undecaprenol => Undecaprenyl-diphospho-N-acetylmuramoyl-(N-acetylglucosamine)-L-alanyl-gamma-D-glutamyl-L-lysyl-D-alanyl-D-alanine. MurAc(oyl-L-Ala-D-gamma-Glu-L-Lys-D-Ala-D-Ala)-diphospho-undecaprenol + UDP-N-acetyl-alpha-D-glucosamine <=> Undecaprenyl-diphospho-N-acetylmuramoyl-(N-acetylglucosamine)-L-alanyl-gamma-D-glutamyl-L-lysyl-D-alanyl-D-alanine + UDP (R05662, EC 2.4.1.227). Catalysed by UDP-N-acetylglucosamine--N-acetylmuramyl-(pentapeptide) pyrophosphoryl-undecaprenol N-acetylglucosamine transferase: murG (SAOUHSC_01424).
Undecaprenyl-diphospho-N-acetylmuramoyl-(N-acetylglucosamine)-L-alanyl-gamma-D-glutamyl-L-lysyl-D-alanyl-D-alanine => Undecaprenyl-diphospho-N-acetylmuramoyl-(N-acetylglucosamine)-L-alanyl-D-isoglutaminyl-L-lysyl-D-alanyl-D-alanine. ATP + Undecaprenyl-diphospho-N-acetylmuramoyl-(N-acetylglucosamine)-L-alanyl-gamma-D-glutamyl-L-lysyl-D-alanyl-D-alanine + Ammonia <=> ADP + Orthophosphate + Undecaprenyl-diphospho-N-acetylmuramoyl-(N-acetylglucosamine)-L-alanyl-D-isoglutaminyl-L-lysyl-D-alanyl-D-alanine (R05030, EC 6.3.5.13). Catalysed by lipid II isoglutaminyl synthase (glutamine-hydrolysing): SAOUHSC_02106; lipid II isoglutaminyl synthase (glutamine-hydrolysing): SAOUHSC_02107.
Undecaprenyl-diphospho-N-acetylmuramoyl-(N-acetylglucosamine)-L-alanyl-D-isoglutaminyl-L-lysyl-D-alanyl-D-alanine => Undecaprenyl-diphospho-N-acetylmuramoyl-(N-acetylglucosamine)-L-alanyl-D-isoglutaminyl-L-lysyl-(glycyl)-D-alanyl-D-alanine. Glycyl-tRNA(Gly) + Undecaprenyl-diphospho-N-acetylmuramoyl-(N-acetylglucosamine)-L-alanyl-D-isoglutaminyl-L-lysyl-D-alanyl-D-alanine <=> tRNA(Gly) + Undecaprenyl-diphospho-N-acetylmuramoyl-(N-acetylglucosamine)-L-alanyl-D-isoglutaminyl-L-lysyl-(glycyl)-D-alanyl-D-alanine (R08776, EC 2.3.2.16). Catalysed by peptidoglycan pentaglycine glycine transferase (the first glycine): SAOUHSC_02527.
Undecaprenyl-diphospho-N-acetylmuramoyl-(N-acetylglucosamine)-L-alanyl-D-isoglutaminyl-L-lysyl-(glycyl)-D-alanyl-D-alanine => Undecaprenyl-diphospho-N-acetylmuramoyl-(N-acetylglucosamine)-L-alanyl-D-isoglutaminyl-L-lysyl-(glycyl)3-D-alanyl-D-alanine. 2 Glycyl-tRNA(Gly) + Undecaprenyl-diphospho-N-acetylmuramoyl-(N-acetylglucosamine)-L-alanyl-D-isoglutaminyl-L-lysyl-(glycyl)-D-alanyl-D-alanine <=> 2 tRNA(Gly) + Undecaprenyl-diphospho-N-acetylmuramoyl-(N-acetylglucosamine)-L-alanyl-D-isoglutaminyl-L-lysyl-(glycyl)3-D-alanyl-D-alanine (R08777, EC 2.3.2.17). Catalysed by peptidoglycan pentaglycine glycine transferase (the second and third glycine): SAOUHSC_01373.
Undecaprenyl-diphospho-N-acetylmuramoyl-(N-acetylglucosamine)-L-alanyl-D-isoglutaminyl-L-lysyl-(glycyl)3-D-alanyl-D-alanine => Undecaprenyl-diphospho-N-acetylmuramoyl-(N-acetylglucosamine)-L-alanyl-D-isoglutaminyl-L-lysyl-(glycyl)5-D-alanyl-D-alanine. 2 Glycyl-tRNA(Gly) + Undecaprenyl-diphospho-N-acetylmuramoyl-(N-acetylglucosamine)-L-alanyl-D-isoglutaminyl-L-lysyl-(glycyl)3-D-alanyl-D-alanine <=> 2 tRNA(Gly) + Undecaprenyl-diphospho-N-acetylmuramoyl-(N-acetylglucosamine)-L-alanyl-D-isoglutaminyl-L-lysyl-(glycyl)5-D-alanyl-D-alanine (R08778, EC 2.3.2.18). Catalysed by peptidoglycan pentaglycine glycine transferase (the fourth and fifth glycine): SAOUHSC_01374.
UDP-N-acetylmuramoyl-L-alanyl-gamma-D-glutamyl-meso-2,6-diaminopimelate + D-Alanyl-D-alanine => UDP-N-acetylmuramoyl-L-alanyl-D-glutamyl-6-carboxy-L-lysyl-D-alanyl-D-alanine. ATP + UDP-N-acetylmuramoyl-L-alanyl-gamma-D-glutamyl-meso-2,6-diaminopimelate + D-Alanyl-D-alanine <=> ADP + Orthophosphate + UDP-N-acetylmuramoyl-L-alanyl-D-glutamyl-6-carboxy-L-lysyl-D-alanyl-D-alanine (R04617, EC 6.3.2.10). Catalysed by UDP-N-acetylmuramoyl-tripeptide--D-alanyl-D-alanine ligase: SAOUHSC_02317.
UDP-N-acetylmuramoyl-L-alanyl-D-glutamyl-6-carboxy-L-lysyl-D-alanyl-D-alanine + di-trans,poly-cis-Undecaprenyl phosphate => Undecaprenyl-diphospho-N-acetylmuramoyl-L-alanyl-D-glutamyl-meso-2,6-diaminopimeloyl-D-alanyl-D-alanine. UDP-N-acetylmuramoyl-L-alanyl-D-glutamyl-6-carboxy-L-lysyl-D-alanyl-D-alanine + di-trans,poly-cis-Undecaprenyl phosphate <=> UMP + Undecaprenyl-diphospho-N-acetylmuramoyl-L-alanyl-D-glutamyl-meso-2,6-diaminopimeloyl-D-alanyl-D-alanine (R05630, EC 2.7.8.13). Catalysed by phospho-N-acetylmuramoyl-pentapeptide-transferase: mraY.
Undecaprenyl-diphospho-N-acetylmuramoyl-L-alanyl-D-glutamyl-meso-2,6-diaminopimeloyl-D-alanyl-D-alanine => Undecaprenyl-diphospho-N-acetylmuramoyl-(N-acetylglucosamine)-L-alanyl-D-glutamyl-meso-2,6-diaminopimeloyl-D-alanyl-D-alanine. Undecaprenyl-diphospho-N-acetylmuramoyl-L-alanyl-D-glutamyl-meso-2,6-diaminopimeloyl-D-alanyl-D-alanine + UDP-N-acetyl-alpha-D-glucosamine <=> Undecaprenyl-diphospho-N-acetylmuramoyl-(N-acetylglucosamine)-L-alanyl-D-glutamyl-meso-2,6-diaminopimeloyl-D-alanyl-D-alanine + UDP (R05032, EC 2.4.1.227). Catalysed by UDP-N-acetylglucosamine--N-acetylmuramyl-(pentapeptide) pyrophosphoryl-undecaprenol N-acetylglucosamine transferase: murG.
UDP-N-acetyl-3-(1-carboxyvinyl)-D-glucosamine => UDP-N-acetylmuramate. UDP-N-acetylmuramate + NADP+ <=> UDP-N-acetyl-3-(1-carboxyvinyl)-D-glucosamine + NADPH + H+ (R03192, EC 1.3.1.98). Catalysed by UDP-N-acetylmuramate dehydrogenase: murB.
D-Alanine <=> D-Alanyl-D-alanine. ATP + 2 D-Alanine <=> ADP + Orthophosphate + D-Alanyl-D-alanine (R01150, EC 6.3.2.4). Catalysed by D-alanine-D-alanine ligase: ddl (SAOUHSC_02318).
di-trans,poly-cis-Undecaprenol => di-trans,poly-cis-Undecaprenyl phosphate. ATP + di-trans,poly-cis-Undecaprenol <=> ADP + di-trans,poly-cis-Undecaprenyl phosphate (R05626, EC 2.7.1.66). Catalysed by undecaprenol kinase: SAOUHSC_01671.
trans,trans-Farnesyl diphosphate => di-trans,poly-cis-Undecaprenyl diphosphate. trans,trans-Farnesyl diphosphate + 8 Isopentenyl diphosphate <=> di-trans,poly-cis-Undecaprenyl diphosphate + 8 Diphosphate (R06447, EC 2.5.1.31). Catalysed by undecaprenyl diphosphate synthase: SAOUHSC_01237.
di-trans,poly-cis-Undecaprenyl diphosphate => di-trans,poly-cis-Undecaprenyl phosphate. di-trans,poly-cis-Undecaprenyl diphosphate + H2O <=> di-trans,poly-cis-Undecaprenyl phosphate + Orthophosphate (R05627, EC 3.6.1.27). Catalysed by undecaprenyl-diphosphatase: SAOUHSC_00691.

Other genes on the map
SAOUHSC_00646: penicillin-binding protein 4 [K07258; EC 3.4.16.4]
SAOUHSC_01063: hypothetical protein [K03588; EC 2.4.99.28]
SAOUHSC_01145: penicillin-binding protein 1 [K12552; EC 3.4.-.-]
SAOUHSC_01467: penicillin-binding protein 2 [K05366; EC 2.4.99.28, 3.4.16.4]
SAOUHSC_01652: penicillin-binding protein 3 [K12553; EC 3.4.-.-]
SAOUHSC_01840: transglycosylase domain-containing protein [K12551; EC 2.4.99.28]
SAOUHSC_02012: glycosyltransferase [K04478; EC 2.4.99.28]
SAOUHSC_02319: hypothetical protein [K05837; EC 2.4.99.28]

Compounds on the reference map, across all species
UDP-N-acetyl-alpha-D-glucosamine; D-Alanine; trans,trans-Farnesyl diphosphate; UDP-N-acetylmuramoyl-L-alanyl-D-glutamate; D-Alanyl-D-alanine; UDP-N-acetylmuramate; UDP-N-acetylmuramoyl-L-alanine; di-trans,poly-cis-Undecaprenyl diphosphate; UDP-N-acetyl-3-(1-carboxyvinyl)-D-glucosamine; UDPMurNAc(oyl-L-Ala-D-gamma-Glu-L-Lys-D-Ala-D-Ala); MurAc(oyl-L-Ala-D-gamma-Glu-L-Lys-D-Ala-D-Ala)-diphospho-undecaprenol; UDP-N-acetylmuramoyl-L-alanyl-gamma-D-glutamyl-meso-2,6-diaminopimelate; UDP-N-acetylmuramoyl-L-alanyl-D-glutamyl-6-carboxy-L-lysyl-D-alanyl-D-alanine; UDP-N-acetylmuramoyl-L-alanyl-gamma-D-glutamyl-L-lysine; Undecaprenyl-diphospho-N-acetylmuramoyl-(N-acetylglucosamine)-L-alanyl-gamma-D-glutamyl-L-lysyl-D-alanyl-D-alanine; Undecaprenyl-diphospho-N-acetylmuramoyl-(N-acetylglucosamine)-L-alanyl-D-isoglutaminyl-L-lysyl-D-alanyl-D-alanine; Undecaprenyl-diphospho-N-acetylmuramoyl-(N-acetylglucosamine)-L-alanyl-D-isoglutaminyl-L-lysyl-(glycyl)5-D-alanyl-D-alanine; Crosslinked peptidoglycan; Undecaprenyl-diphospho-N-acetylmuramoyl-L-alanyl-D-glutamyl-meso-2,6-diaminopimeloyl-D-alanyl-D-alanine; Undecaprenyl-diphospho-N-acetylmuramoyl-(N-acetylglucosamine)-L-alanyl-D-glutamyl-meso-2,6-diaminopimeloyl-D-alanyl-D-alanine; Undecaprenyl-diphospho-N-acetylmuramoyl-(N-acetylglucosamine)-L-alanyl-D-isoglutaminyl-L-lysyl-(glycyl)-D-alanyl-D-alanine; Undecaprenyl-diphospho-N-acetylmuramoyl-(N-acetylglucosamine)-L-alanyl-D-isoglutaminyl-L-lysyl-(glycyl)3-D-alanyl-D-alanine; Undecaprenyl-diphospho-N-acetylmuramoyl-(N-acetylglucosamine)-L-alanyl-gamma-D-glutamyl-L-lysyl-(L-alanyl-L-alanyl)-D-alanyl-D-alanine; Undecaprenyl-diphospho-N-acetylmuramoyl-(N-acetylglucosamine)-L-alanyl-gamma-D-glutamyl-L-lysyl-(L-alanyl)-D-alanyl-D-alanine; di-trans,poly-cis-Undecaprenyl phosphate; di-trans,poly-cis-Undecaprenol; UDP-N-acetyl-alpha-D-muramoyl-L-alanyl-L-glutamate

Related pathways
D-Amino acid metabolism; Amino sugar and nucleotide sugar metabolism; Terpenoid backbone biosynthesis
